Arginine and proline metabolism - Amycolatopsis sp. CA-230715
KEGG pathway amyz00330
Organism: Amycolatopsis sp. CA-230715 (Prokaryotes > Bacteria > Actinomycetota > Amycolatopsis)
Derived from the reference map by orthology, which does not show that the pathway is active here.
Only part of this genome's gene assignments is listed here.
Class: Metabolism > Amino acid metabolism

## Polyamine biosynthesis, arginine => agmatine => putrescine => spermidine (module M00133, complete in this genome)
Step 1: L-Arginine => Agmatine. L-Arginine <=> Agmatine + CO2 (R00566, EC 4.1.1.19). Catalysed by arginine decarboxylase: speA (HUW46_01202).
Step 2: Agmatine => Putrescine. Agmatine + H2O <=> Putrescine + Urea (R01157, EC 3.5.3.11). Catalysed by agmatinase: gbuA (HUW46_08376).
Step 3: New starting compound: S-Adenosyl-L-methionine => S-Adenosylmethioninamine. S-Adenosyl-L-methionine + H+ <=> S-Adenosylmethioninamine + CO2 (R00178, EC 4.1.1.50). Catalysed by S-adenosylmethionine decarboxylase: speH (HUW46_00891).
Step 4: S-Adenosylmethioninamine + Putrescine => Spermidine. S-Adenosylmethioninamine + Putrescine <=> 5'-Methylthioadenosine + Spermidine (R01920, EC 2.5.1.16). Catalysed by spermidine synthase: speE_1 (HUW46_00892).

## Proline biosynthesis, glutamate => proline (module M00015, complete in this genome)
Step 1: L-Glutamate => L-Glutamyl 5-phosphate. ATP + L-Glutamate <=> ADP + L-Glutamyl 5-phosphate (R00239, EC 2.7.2.11). Catalysed by glutamate 5-kinase: proB (HUW46_00793).
Step 2: L-Glutamyl 5-phosphate => L-Glutamate 5-semialdehyde. L-Glutamate 5-semialdehyde + Orthophosphate + NADP+ <=> L-Glutamyl 5-phosphate + NADPH + H+ (R03313, EC 1.2.1.41). Catalysed by glutamate-5-semialdehyde dehydrogenase: proA_1 (HUW46_01963).
Step 3: L-Glutamate 5-semialdehyde <=> (S)-1-Pyrroline-5-carboxylate. L-Glutamate 5-semialdehyde <=> (S)-1-Pyrroline-5-carboxylate + H2O (R03314). Non-enzymatic.
Step 4: (S)-1-Pyrroline-5-carboxylate <=> L-Proline. L-Proline + NADP+ <=> (S)-1-Pyrroline-5-carboxylate + NADPH + H+ (R01251, EC 1.5.1.2). Catalysed by pyrroline-5-carboxylate reductase: proC (HUW46_03320).

## Proline metabolism (module M00972, complete in this genome)
Step 1: L-Ornithine <=> L-Glutamate 5-semialdehyde. L-Ornithine + 2-Oxoglutarate <=> L-Glutamate 5-semialdehyde + L-Glutamate (R00667, EC 2.6.1.13). Catalysed by ornithine--oxo-acid transaminase: rocD (HUW46_00220).
Step 2: L-Glutamate 5-semialdehyde <=> (S)-1-Pyrroline-5-carboxylate. L-Glutamate 5-semialdehyde <=> (S)-1-Pyrroline-5-carboxylate + H2O (R03314). Non-enzymatic.
Step 3: (S)-1-Pyrroline-5-carboxylate <=> L-Proline. L-Proline + NAD+ <=> (S)-1-Pyrroline-5-carboxylate + NADH + H+ (R01248, EC 1.5.1.2). Catalysed by pyrroline-5-carboxylate reductase: proC. Alternatively: Reaction R01251 (proC), as in step 4 of module M00015.
Step 4: L-Proline => (S)-1-Pyrroline-5-carboxylate. Reaction R01253.

## Polyamine biosynthesis, arginine => ornithine => putrescine (module M00134, complete in this genome)
Step 1: L-Arginine => L-Ornithine. L-Arginine + H2O <=> L-Ornithine + Urea (R00551, EC 3.5.3.1). Catalysed by arginase: HUW46_02377.
Step 2: L-Ornithine => Putrescine. L-Ornithine <=> Putrescine + CO2 (R00670, EC 4.1.1.17). Catalysed by ornithine decarboxylase: ldc (HUW46_00890).

## GABA biosynthesis, eukaryotes, putrescine => GABA (module M00135, partly present)
Step 1: Putrescine => N-Acetylputrescine. Reaction R01156.
Step 2: N-Acetylputrescine => N4-Acetylaminobutanal. N-Acetylputrescine + H2O + Oxygen <=> N4-Acetylaminobutanal + Ammonia + Hydrogen peroxide (R04025, EC 1.4.3.4). Catalysed by monoamine oxidase: aofH_1 (HUW46_07231), aofH_2 (HUW46_08259).
Step 3: N4-Acetylaminobutanal => 4-Acetamidobutanoate. N4-Acetylaminobutanal + NAD+ + H2O <=> 4-Acetamidobutanoate + NADH + H+ (R05050, EC 1.2.1.3). Catalysed by aldehyde dehydrogenase (NAD+): puuC_1 (HUW46_00940), aldA (HUW46_02820), betB_3 (HUW46_08235).
Step 4: 4-Acetamidobutanoate => 4-Aminobutanoate. Reaction R01987.

## Further reactions
gamma-Glutamyl-gamma-aminobutyraldehyde => 4-(L-gamma-Glutamylamino)butanoate. gamma-Glutamyl-gamma-aminobutyraldehyde + NAD+ + H2O <=> 4-(L-gamma-Glutamylamino)butanoate + NADH + H+ (R07417, EC 1.2.1.99). Catalysed by 4-(gamma-glutamylamino)butanal dehydrogenase: puuC_2 (HUW46_07216).
gamma-Glutamyl-gamma-aminobutyraldehyde => 4-(L-gamma-Glutamylamino)butanoate. gamma-Glutamyl-gamma-aminobutyraldehyde + NADP+ + H2O <=> 4-(L-gamma-Glutamylamino)butanoate + NADPH + H+ (R07418, EC 1.2.1.99). Catalysed by 4-(gamma-glutamylamino)butanal dehydrogenase: puuC_2.
L-Arginine <=> Guanidinoacetate. L-Arginine + Glycine <=> L-Ornithine + Guanidinoacetate (R00565, EC 2.1.4.1). Catalysed by glycine amidinotransferase: strB1 (HUW46_08272).
L-Glutamate 5-semialdehyde => L-Glutamate. L-Glutamate 5-semialdehyde + NADP+ + H2O <=> L-Glutamate + NADPH + H+ (R13148, EC 1.2.1.88). Catalysed by 1-pyrroline-5-carboxylate dehydrogenase: rocA (HUW46_00246), rocA1 (HUW46_05696).
N(omega)-Hydroxyarginine => Nitric oxide. 2 N(omega)-Hydroxyarginine + Reduced flavodoxin + 2 Oxygen <=> 2 L-Citrulline + 2 Nitric oxide + Oxidized flavodoxin + 2 H2O (R11713, EC 1.14.14.47). Catalysed by nitric-oxide synthase, bacterial: nos (HUW46_07565).
4-Guanidinobutanamide => 4-Guanidinobutanoate. 4-Guanidinobutanamide + H2O <=> 4-Guanidinobutanoate + Ammonia (R03180, EC 3.5.1.4). Catalysed by amidase: aam_1 (HUW46_02051), amiA2 (HUW46_03372), amiD_1 (HUW46_04686), amiB2 (HUW46_05526), gatA_1 (HUW46_06088), amiE (HUW46_07367), amdA (HUW46_08691).
4-Aminobutanoate => 4-Guanidinobutanoate. L-Arginine + 4-Aminobutanoate <=> L-Ornithine + 4-Guanidinobutanoate (R01989, EC 2.1.4.1). Catalysed by glycine amidinotransferase: strB1.
L-Arginine => N(omega)-Hydroxyarginine. 2 L-Arginine + 2 Reduced flavodoxin + 2 Oxygen <=> 2 N(omega)-Hydroxyarginine + 2 Oxidized flavodoxin + 2 H2O (R11712, EC 1.14.14.47). Catalysed by nitric-oxide synthase, bacterial: nos.
Agmatine => N-Carbamoylputrescine. Agmatine + H2O <=> N-Carbamoylputrescine + Ammonia (R01416, EC 3.5.3.12). Catalysed by agmatine deiminase: aguA (HUW46_05150).
4-Aminobutyraldehyde => 4-Aminobutanoate. 4-Aminobutyraldehyde + NADP+ + H2O <=> 4-Aminobutanoate + NADPH + H+ (R01986, EC 1.2.1.3). Catalysed by aldehyde dehydrogenase (NAD+): puuC_1, aldA, betB_3.
4-Aminobutyraldehyde => 4-Aminobutanoate. 4-Aminobutyraldehyde + NAD+ + H2O <=> 4-Aminobutanoate + NADH + H+ (R02549, EC 1.2.1.3). Catalysed by aldehyde dehydrogenase (NAD+): puuC_1, aldA, betB_3.
Creatinine => N-Methylhydantoin. Creatinine + H2O <=> N-Methylhydantoin + Ammonia (R02922, EC 3.5.4.21). Catalysed by cytosine/creatinine deaminase: tadA_2 (HUW46_07993).
N-Methylhydantoin <=> N-Carbamoylsarcosine. ATP + N-Methylhydantoin + 2 H2O <=> ADP + Orthophosphate + N-Carbamoylsarcosine (R03187, EC 3.5.2.14). Catalysed by N-methylhydantoinase A: apc3_1 (HUW46_05821), apc3_2 (HUW46_07154).
L-Glutamate 5-semialdehyde => L-Glutamate. L-Glutamate 5-semialdehyde + NAD+ + H2O <=> L-Glutamate + NADH + H+ (R00245, EC 1.2.1.88). Catalysed by 1-pyrroline-5-carboxylate dehydrogenase: rocA, rocA1.
(S)-1-Pyrroline-5-carboxylate => L-Glutamate. (S)-1-Pyrroline-5-carboxylate + NAD+ + 2 H2O <=> L-Glutamate + NADH + H+ (R00707, EC 1.2.1.88). Catalysed by 1-pyrroline-5-carboxylate dehydrogenase: rocA, rocA1.
L-1-Pyrroline-3-hydroxy-5-carboxylate => Hydroxyproline. Hydroxyproline + NAD+ <=> L-1-Pyrroline-3-hydroxy-5-carboxylate + NADH + H+ (R03291, EC 1.5.1.2). Catalysed by pyrroline-5-carboxylate reductase: proC.
L-1-Pyrroline-3-hydroxy-5-carboxylate => Hydroxyproline. Hydroxyproline + NADP+ <=> L-1-Pyrroline-3-hydroxy-5-carboxylate + NADPH + H+ (R03293, EC 1.5.1.2). Catalysed by pyrroline-5-carboxylate reductase: proC.
L-4-Hydroxyglutamate semialdehyde => L-erythro-4-Hydroxyglutamate. L-erythro-4-Hydroxyglutamate + NADH + H+ <=> L-4-Hydroxyglutamate semialdehyde + NAD+ + H2O (R05051, EC 1.2.1.88). Catalysed by 1-pyrroline-5-carboxylate dehydrogenase: rocA, rocA1.
L-erythro-4-Hydroxyglutamate => (4R)-4-Hydroxy-2-oxoglutarate. L-erythro-4-Hydroxyglutamate + 2-Oxoglutarate <=> (4R)-4-Hydroxy-2-oxoglutarate + L-Glutamate (R05052, EC 2.6.1.1). Catalysed by aspartate aminotransferase: aspB (HUW46_03126), dapL_2 (HUW46_08560).
L-1-Pyrroline-3-hydroxy-5-carboxylate => L-erythro-4-Hydroxyglutamate. L-1-Pyrroline-3-hydroxy-5-carboxylate + NAD+ + 2 H2O <=> L-erythro-4-Hydroxyglutamate + NADH + H+ (R04444, EC 1.2.1.88). Catalysed by 1-pyrroline-5-carboxylate dehydrogenase: rocA, rocA1.
L-1-Pyrroline-3-hydroxy-5-carboxylate => L-erythro-4-Hydroxyglutamate. L-1-Pyrroline-3-hydroxy-5-carboxylate + NADP+ + 2 H2O <=> L-erythro-4-Hydroxyglutamate + NADPH + H+ (R04445, EC 1.2.1.88). Catalysed by 1-pyrroline-5-carboxylate dehydrogenase: rocA, rocA1.
D-Proline => 1-Pyrroline-2-carboxylate. D-Proline + Oxygen <=> 1-Pyrroline-2-carboxylate + Hydrogen peroxide (R02894, EC 1.4.3.3). Catalysed by D-amino-acid oxidase: aao_1 (HUW46_00221), aao_2 (HUW46_08167).
Peptide => L-Proline. Peptide + H2O <=> L-Proline + Peptide (R00135, EC 3.4.11.5). Catalysed by proline iminopeptidase: pip_3 (HUW46_02490), pepIP_1 (HUW46_02944), pip_4 (HUW46_07087).

## Other genes on the map
gbh (HUW46_00274): guanidinobutyrase / D-arginase [K25365; EC 3.5.3.7, 3.5.3.10]

## Modules complete in this genome
Polyamine biosynthesis, arginine => ornithine => putrescine (M00134)
Polyamine biosynthesis, arginine => agmatine => putrescine => spermidine (M00133)
Proline biosynthesis, glutamate => proline (M00015)
Proline metabolism (M00972)
